AGORA 1.03 Clostridium acetobutylicum ATCC 824: Nucleotide interconversion
Organism: Clostridium acetobutylicum ATCC 824
69 reactions and 35 genes.

reaction | equation | compartment | EC | gene rule | PMID
ADAD: deoxycytidine kinase | ATP + Deoxycytidine <=> ADP + dCMP + H+ | cytosol | - | - | -
CYTK2: Cytidylate Kinase (dCMP) | ATP + dCMP <=> ADP + dCDP | cytosol | 2.7.4.13, 2.7.4.14, 2.7.4.25 | g.602.peg.1470 | -
ADK8: adenylate kinase (dCTP) | AMP + dCTP <=> ADP + dCDP | cytosol | - | 272562.1.peg.3240 | -
NDPK7: Nucleoside-Diphosphate Kinase (ATP:dCDP) | ATP + dCDP <=> ADP + dCTP | cytosol | 2.7.4.6 | - | -
DCTPD: dCTP deaminase | dCTP + H2O + H+ => dUTP + Ammonium | cytosol | 3.5.4.13 | g.602.peg.1610 | -
ADK11: adenylate kinase (dUTP) | AMP + dUTP <=> ADP + dUDP | cytosol | - | 272562.1.peg.3240 | -
NDPK6: Nucleoside-Diphosphate Kinase (ATP:dUDP) | ATP + dUDP <=> ADP + dUTP | cytosol | 2.7.4.6 | - | -
URIDK3: ATP:dUMP Phosphotransferase | ATP + dUMP <=> ADP + dUDP | cytosol | - | g.602.peg.3441 or g.602.peg.1738 | -
ADK1: Adenylate Kinase | AMP + ATP <=> 2 ADP | cytosol | 2.7.4.3 | 272562.1.peg.3240 | -
ADK2: adenylate kinase (Inorganic triphosphate) | AMP + triphosphate(5-) <=> ADP + Diphosphate | cytosol | 2.7.4.3 | g.602.peg.2791 | -
ADK3: Adentylate Kinase (GTP) | AMP + GTP <=> ADP + GDP | cytosol | 2.7.4.10, 2.7.4.4 | 272562.1.peg.3240 | -
ADNCYC: Adenylate Cyclase | ATP => 3,5-cyclic AMP(1-) + Diphosphate | cytosol | 4.6.1.1 | g.602.peg.3321 or g.602.peg.3321 | -
ADPRDP: ADPribose Diphosphatase | ADPribose + H2O => AMP + 2 H+ + alpha-D-Ribose 5-phosphate | cytosol | 3.6.1.13 | g.602.peg.1019 or g.602.peg.3583 | -
ADSELK: Adenylyl-Selenate Kinase | Adenylylselenate + ATP => 3-Phosphoadenylylselenate + ADP + H+ | cytosol | 2.7.1.25 | 272562.1.peg.277 | -
BPNT: 3, 5-Bisphosphate Nucleotidase | H2O + adenosine 3,5-bismonophosphate(4-) => AMP + phosphate | cytosol | 3.1.3.7, 3.1.3.97 | - | -
CYTDK1: ATPcytidine 5-Phosphotransferase | ATP + Cytidine => ADP + CMP + H+ | cytosol | 2.7.1.213, 2.7.1.48 | g.602.peg.3297 | -
CYTDK2: cytidine kinase (GTP) | Cytidine + GTP => CMP + GDP + H+ | cytosol | 2.7.1.213, 2.7.1.48 | g.602.peg.3297 | -
CYTK1: Cytidylate Kinase (CMP) | ATP + CMP <=> ADP + CDP | cytosol | 2.7.4.14, 2.7.4.25 | g.602.peg.1470 | -
ADK5: adenylate kinase (CTP) | AMP + CTP <=> ADP + CDP | cytosol | - | 272562.1.peg.3240 | -
NDPK3: Nucleoside-Diphosphate Kinase (ATP:CDP) | ATP + CDP <=> ADP + CTP | cytosol | 2.7.4.6 | - | -
DCTPD2: dCTP deaminase | CTP + H2O + H+ => Ammonium + UTP | cytosol | 3.5.4.13 | g.602.peg.1610 | -
CTPS1: CTP Synthase (NH3) | ATP + Ammonium + UTP => ADP + CTP + 2 H+ + phosphate | cytosol | 6.3.4.2 | g.602.peg.2949 or g.602.peg.790 | -
RNTR3: ribonucleoside-triphosphate reductase (CTP) | CTP + Reduced thioredoxin => dCTP + H2O + Oxidized thioredoxin | cytosol | 1.17.4.2 | g.602.peg.3042 or g.602.peg.220 | -
CYTDK4: UTPcytidine 5-phosphotransferase | Cytidine + UTP => CMP + H+ + UDP | cytosol | - | g.602.peg.3297 | -
NDPK2: Nucleoside-Diphosphate Kinase (ATP:UDP) | ATP + UDP <=> ADP + UTP | cytosol | 2.7.4.6 | - | -
RNTR4: ribonucleoside-triphosphate reductase (UTP) | Reduced thioredoxin + UTP => dUTP + H2O + Oxidized thioredoxin | cytosol | 1.17.4.2 | g.602.peg.220 or g.602.peg.3042 | -
UTPATPT: Uridine triphosphate:AMP phosphotransferase | AMP + UTP <=> ADP + UDP | cytosol | - | 272562.1.peg.3240 | -
RNDR3: Ribonucleoside-Diphosphate Reductase (CDP) | CDP + Reduced thioredoxin => dCDP + H2O + Oxidized thioredoxin | cytosol | 1.17.4.1 | g.602.peg.2936 or g.602.peg.2975 | -
DGK1: Deoxyguanylate Kinase (dGMP:ATP) | ATP + dGMP <=> ADP + dGDP | cytosol | 2.7.4.12, 2.7.4.13, 2.7.4.8 | (g.602.peg.3441 or g.602.peg.1738) or (g.602.peg.3441 or g.602.peg.1738) | -
ADK9: adenylate kinase (dGTP) | AMP + dGTP <=> ADP + dGDP | cytosol | - | 272562.1.peg.3240 | -
NDPK5: Nucleoside-Diphosphate Kinase (ATP:dGDP) | ATP + dGDP <=> ADP + dGTP | cytosol | 2.7.4.6 | - | -
DURIK1: Deoxyuridine Kinase (ATP:Deoxyuridine) | ATP + Deoxyuridine => ADP + dUMP + H+ | cytosol | 2.7.1.145, 2.7.1.21 | g.602.peg.2332 | -
TMDS: Thymidylate Synthase | dUMP + 5,10-Methylenetetrahydrofolate => 7,8-Dihydrofolate + dTMP | cytosol | 2.1.1.45 | g.602.peg.2038 | -
DTMPK: DTMP Kinase | ATP + dTMP => ADP + dTDP | cytosol | 2.7.4.12, 2.7.4.13, 2.7.4.9 | unknown gene | -
ADK10: adenylate kinase (dTTP) | AMP + dTTP <=> ADP + dTDP | cytosol | - | 272562.1.peg.3240 | -
NDPK4: Nucleoside-Diphosphate Kinase (ATP:dTDP) | ATP + dTDP <=> ADP + dTTP | cytosol | 2.7.4.6 | - | -
DURIPP: Deoxyuridine Phosphorylase | Deoxyuridine + phosphate <=> 2-Deoxy-D-ribose 1-phosphate + uracil | cytosol | 2.4.2.1, 2.4.2.2, 2.4.2.3 | g.602.peg.1852 or g.602.peg.353 | -
NDPK1: Nucleoside-Diphosphate Kinase (ATP:GDP) | ATP + GDP <=> ADP + GTP | cytosol | 2.7.4.6 | - | -
NTD6: 5-Nucleotidase (dAMP) | dAMP(2-) + H2O => 2-deoxyadenosine + phosphate | cytosol | 3.1.3.5, 3.1.3.89 | g.602.peg.1804 or g.602.peg.3866 | -
DADA: Deoxyadenosine Deaminase | 2-deoxyadenosine + H2O + H+ => Deoxyinosine + Ammonium | cytosol | 3.5.4.4 | g.602.peg.2402 | -
NTD7: 5-Nucleotidase (AMP) | AMP + H2O => Adenosine + phosphate | cytosol | 3.1.3.5 | g.602.peg.1804 or g.602.peg.3866 | -
ADNK1: Adenosine Kinase | Adenosine + ATP => ADP + AMP + H+ | cytosol | 2.7.1.20, 2.7.1.74 | g.602.peg.930 | -
PUNP1: Purine-Nucleoside Phosphorylase (Adenosine) | Adenosine + phosphate <=> Adenine + alpha-D-Ribose 1-phosphate | cytosol | 2.4.2.1 | g.602.peg.1852 | -
ADD: adenine deaminase | Adenine + H2O + H+ => Hypoxanthine + Ammonium | cytosol | 3.5.4.2 | g.602.peg.998 | -
PUNP7: Purine-Nucleoside Phosphorylase (Xanthosine) | phosphate + xanthosine <=> alpha-D-Ribose 1-phosphate + Xanthine | cytosol | 2.4.2.-, 2.4.2.1 | g.602.peg.1852 | -
NTD8: 5-Nucleotidase (dGMP) | dGMP + H2O => Deoxyguanosine + phosphate | cytosol | 3.1.3.5, 3.1.3.89 | g.602.peg.1804 or g.602.peg.3866 | -
RNDR1: Ribonucleoside-Diphosphate Reductase (ADP) | ADP + Reduced thioredoxin => dADP + H2O + Oxidized thioredoxin | cytosol | 1.17.4.1 | g.602.peg.2936 or g.602.peg.2975 | -
ADK7: adenylate kinase (dATP) | AMP + dATP <=> ADP + dADP | cytosol | - | 272562.1.peg.3240 | -
GK2: guanylate kinase (GMPdATP) | dATP + GMP <=> dADP + GDP | cytosol | 2.7.4.8 | g.602.peg.3441 or g.602.peg.1738 | -
NDPK8: Nucleoside-Diphosphate Kinase (ATP:dADP) | ATP + dADP <=> ADP + dATP | cytosol | 2.7.4.6 | - | -
r0345: ATP:AMP Phosphotransferase Ec:2.7.4.11 | ATP + dAMP(2-) <=> ADP + dADP | cytosol | - | g.602.peg.2791 | -
RNDR2: Ribonucleoside-Diphosphate Reductase (GDP) | GDP + Reduced thioredoxin => dGDP + H2O + Oxidized thioredoxin | cytosol | 1.17.4.1 | g.602.peg.2936 or g.602.peg.2975 | -
RNDR4: Ribonucleoside-Diphosphate Reductase (UDP) | Reduced thioredoxin + UDP => dUDP + H2O + Oxidized thioredoxin | cytosol | 1.17.4.1 | g.602.peg.2936 or g.602.peg.2975 | -
RNTR1: ribonucleoside-triphosphate reductase (ATP) | ATP + Reduced thioredoxin => dATP + H2O + Oxidized thioredoxin | cytosol | 1.17.4.2 | g.602.peg.3042 or g.602.peg.220 | -
RNTR2: ribonucleoside-triphosphate reductase (GTP) | GTP + Reduced thioredoxin => dGTP + H2O + Oxidized thioredoxin | cytosol | 1.17.4.2 | g.602.peg.3042 or g.602.peg.220 | -
SADT: Sulfate Adenylyltransferase | ATP + H+ + sulfate => 5-adenylyl sulfate(2-) + Diphosphate | cytosol | 2.7.7.4 | g.602.peg.2077 or g.602.peg.2491 | -
ADSK: Adenylyl-Sulfate Kinase | 5-adenylyl sulfate(2-) + ATP => ADP + H+ + Phosphoadenosine phosphosulfate | cytosol | 2.7.1.25 | 272562.1.peg.277 | -
TMDK1: Thymidine Kinase (ATP:Thymidine) | ATP + Thymidine => ADP + dTMP + H+ | cytosol | 2.7.1.145, 2.7.1.21 | g.602.peg.2332 | -
UMPK: UMP Kinase | ATP + UMP <=> ADP + UDP | cytosol | 2.7.4.14, 2.7.4.22, 2.7.4.4 | 272562.1.peg.1943 | -
ADSS: Adenylosuccinate Synthase | L-aspartate(1-) + GTP + IMP => N6-(1,2-Dicarboxyethyl)-AMP + GDP + 2 H+ + phosphate | cytosol | 6.3.4.4 | 272562.1.peg.3705 | -
CYTDK3: ITPcytidine 5-phosphotransferase | Cytidine + ITP(3-) => CMP + H+ + IDP(3-) | cytosol | - | g.602.peg.1470 | -
NDPK9: Nucleoside-Diphosphate Kinase (ATP:IDP) | ATP + IDP(3-) <=> ADP + ITP(3-) | cytosol | 2.7.4.6 | - | -
GK1: Guanylate Kinase (GMP:ATP) | ATP + GMP <=> ADP + GDP | cytosol | 2.7.4.8 | (g.602.peg.3441 or g.602.peg.1738) or (g.602.peg.3441 or g.602.peg.1738) | -
GMPR: GMP Reductase | GMP + 2 H+ + NADPH => IMP + NADP+ + Ammonium | cytosol | 1.7.1.7 | g.602.peg.2211 | -
IMPD: IMP Dehydrogenase | H2O + IMP + NAD+ => H+ + NADH + Xanthosine 5-phosphate | cytosol | 1.1.1.205 | 272562.1.peg.2836 or 272562.1.peg.844 | -
GMPS2: GMP Synthase | ATP + L-glutamine + H2O + Xanthosine 5-phosphate => AMP + L-glutamate(1-) + GMP + 2 H+ + Diphosphate | cytosol | 6.3.5.2 | 272562.1.peg.2835 | -
NTD9: 5-Nucleotidase (GMP) | GMP + H2O => Guanosine + phosphate | cytosol | 3.1.3.5 | g.602.peg.3866 or g.602.peg.1804 | -
r1384: Guanosine Aminohydrolase | Guanosine + H2O + H+ <=> Ammonium + xanthosine | cytosol | 3.5.4.15 | g.602.peg.414 | -
NTD10: 5-Nucleotidase (XMP) | H2O + Xanthosine 5-phosphate => phosphate + xanthosine | cytosol | 3.1.3.5 | g.602.peg.3866 or g.602.peg.1804 | -